1261060.4 (emmamglass/bacterialvaginosis_interactions): Phenylalanine metabolism
Organism: Gardnerella vaginalis JCP7672
6 reactions and 8 genes.
The model file names no subsystems; reactions are grouped by the subsystem or pathway that their identifiers have in BiGG, VMH, KEGG or MetaCyc, so a group may be only a fragment of its pathway.
Identifiers like spe:Spro_3206 are KEGG genes, often of other species, which seem to stand in for this genome's matching genes.

1. N-Benzoylglycine amidohydrolase, EC 3.5.1.32
   Hippurate + H2O <-> Glycine + Benzoate  (cytosol)
   Genes: spe:Spro_3206

2. Phenylpyruvate keto-enol-isomerase, EC 5.3.2.1
   Phenylpyruvate <-> enol-Phenylpyruvate  (cytosol)
   Genes: nop:Nos7524_1812

3. Acetaldehyde Dehydrogenase (Acetylating), EC 1.2.1.10
   NAD + CoA + Acetaldehyde <-> NADH + Acetyl-CoA + H+  (cytosol)
   Genes: gvg:HMPREF0421_21285

4. Phenylalanine Transaminase, EC 2.6.1.1, 2.6.1.5, 2.6.1.57
   L-Glutamate + Phenylpyruvate <-> L-Phenylalanine + 2-Oxoglutarate  (cytosol)
   Genes: gvh:HMPREF9231_0222 or gvh:HMPREF9231_1230

5. 2-phenylacetamide amidohydrolase, EC 3.5.1.4
   2-Phenylacetamide + H2O + H+ <-> NH3 + PACT  (cytosol)
   Genes: lagg:B0E33_10030

6. Phenylacetate-Coa Ligase, EC 6.2.1.30
   PACT + ATP + CoA -> Phenylacetyl-CoA + PPi + AMP + 2 H+  (cytosol)
   Genes: dov:DSCO28_35770 or dwd:DSCW_47150

Genes: spe:Spro_3206, nop:Nos7524_1812, gvg:HMPREF0421_21285, gvh:HMPREF9231_0222, gvh:HMPREF9231_1230, dov:DSCO28_35770, dwd:DSCW_47150, lagg:B0E33_10030